AGORA 1.03 Propionibacterium propionicum F0230a, a genome-scale metabolic model of Propionibacterium propionicum F0230a: subsystems with one or two reactions

Fatty acid oxidation
1. Acetyl Coenzyme A Acp Transacylase (ACOATA), EC 2.3.1.-, 2.3.1.179, 2.3.1.180
   acyl carrier protein + Acetyl-CoA <-> Acetyl-ACP + CoA  (cytosol)
   Genes: g.27741.CDS.1501 and (g.27741.CDS.1351 or g.27741.CDS.1741)
2. Malonyl Coenzyme A-Acp Transacylase (MCOATA), EC 2.3.1.-, 2.3.1.0, 2.3.1.39
   acyl carrier protein + Malonyl-CoA <-> CoA + Malonyl-[acyl-carrier protein]  (cytosol)
   Genes: g.27741.CDS.1333 or g.27741.CDS.1849 or g.27741.CDS.1377 or g.27741.CDS.1085 or g.27741.CDS.1554 or g.27741.CDS.1092 or g.27741.CDS.1597 or g.27741.CDS.1779

Glutathione metabolism
1. Alanyl Aminopeptidase (Cys-Gly) (AMPTASECG), EC 3.4.11.1, 3.4.11.2, 3.4.11.23
   L-cysteinylglycine + H2O -> L-cysteine + Glycine  (cytosol)
   Genes: (g.27741.CDS.2162 or g.27741.CDS.1272) or g.27741.CDS.2386 or g.27741.CDS.1301
2. Gamma-glutamyltransferase (GGTA)
   L-cysteinylglycine + L-glutamate(1-) -> Reduced glutathione + H2O  (cytosol)
   Genes: unknown gene

Benzoate degradation
1. 4-carboxymuconolactone decarboxylase (CMLDC), EC 4.1.1.44
   2-Carboxy-2,5-dihydro-5-oxofuran-2-acetate + H+ -> 5-Oxo-4,5-dihydrofuran-2-acetate + CO2  (cytosol)
   Genes: g.27741.CDS.636 or g.27741.CDS.491
2. 3-oxoadipate enol-lactone hydrolase (OXOAEL), EC 3.1.1.24
   5-Oxo-4,5-dihydrofuran-2-acetate + H2O -> 3-Oxoadipate + H+  (cytosol)
   Genes: g.27741.CDS.1154 or g.27741.CDS.2715

Nucleotide sugar metabolism
1. Glucose-1-Phosphate Thymidylyltransferase (G1PTT), EC 2.7.7.24
   dTTP + D-Glucose 1-phosphate + H+ -> dTDP-glucose(2-) + Diphosphate  (cytosol)
   Genes: unknown gene
2. DTDPglucose 4, 6-Dehydratase (TDPGDH), EC 4.2.1.46
   dTDP-glucose(2-) -> dTDP-4-dehydro-6-deoxy-alpha-D-glucose(2-) + H2O  (cytosol)
   Genes: unknown gene

tRNA Charging
1. glutamyl-tRNA reductase (GLUTRR), EC 1.2.1.70
   L-Glutamyl-tRNA(Glu) + H+ + NADPH -> L-Glutamate 1-semialdehyde + NADP+ + tRNA (Glu)  (cytosol)
   Genes: g.27741.CDS.1409
2. Glutamyl-tRNA synthetase (GLUTRS), EC 6.1.1, 6.1.1.17, 6.1.1.24
   ATP + L-glutamate(1-) + tRNA (Glu) -> AMP + L-Glutamyl-tRNA(Glu) + Diphosphate  (cytosol)
   Genes: g.27741.CDS.2054

Tetrahydrobiopterin metabolism
1. GTP Cyclohydrolase I (GTPCI), EC 3.5.4.16
   GTP + H2O -> 7,8-dihydroneopterin 3-triphosphate(4-) + Formate + H+  (cytosol)
   Genes: 767029.3.peg.398

Miscellaneous
1. Carboxylic Acid Dissociation (H2CO3D)
   CO2 + H2O <-> H+ + Bicarbonate  (cytosol)
   Genes: g.27741.CDS.1424
2. Inorganic Triphosphatase (PPA2), EC 3.6.1.25
   H2O + triphosphate(5-) -> H+ + phosphate + Diphosphate  (cytosol)

O-Glycan degradation
1. Sialidase, Cytosol (Neu2) (NEU23)
   GT1b + H2O -> N-acetylneuraminate + GD1b  (cytosol)
   Genes: g.27741.CDS.1065

Oxidative phosphorylation
1. Inorganic Diphosphatase (PPA), EC 3.6.1.1
   H2O + Diphosphate -> H+ + 2 phosphate  (cytosol)
   Genes: g.27741.CDS.2818

Vitamin A metabolism
1. Retinol Dehydrogenase (All-Trans) (RDH1), EC 1.1.1.1, 1.1.1.105
   NAD+ + All-trans-Retinol <-> H+ + NADH + All-trans-Retinal  (cytosol)
   Genes: g.27741.CDS.865 or g.27741.CDS.1839 or g.27741.CDS.2035

Bile acid synthesis
1. Palmitoyl Coenzyme A Hydrolase (RE1834C)
   choloyl-CoA(4-) + H2O -> Cholate + CoA + H+  (cytosol)
   Genes: g.27741.CDS.2966
2. Alcohol Dehydrogenase Bile Acid Biosynthesis (r0739)
   NAD+ + 5beta-cholestane-3alpha,7alpha,26-triol <-> H+ + NADH + 3alpha,7alpha-dihydroxy-5beta-cholestan-26-al  (cytosol)
   Genes: g.27741.CDS.865 or g.27741.CDS.1839 or g.27741.CDS.2035

Lipoate metabolism
1. RE1944 (RE1944C), EC 2.7.7.63, 6.3.1.20
   ATP + Lipoate <-> lipoyl-AMP(1-) + Diphosphate  (cytosol)
   Genes: g.27741.CDS.401

ROS detoxification
1. Superoxide Dismutase (SPODM), EC 1.15.1.1
   2 H+ + 2 superoxide -> Hydrogen peroxide + O2  (cytosol)
   Genes: g.27741.CDS.2264
2. hydrogen peroxide reductase (thioredoxin) (THIORDXi), EC 1.11.1.15, 1.11.1.16
   Hydrogen peroxide + Reduced thioredoxin -> 2 H2O + Oxidized thioredoxin  (cytosol)
   Genes: g.27741.CDS.2972

Others
1. Peptide-methionine thioredoxin-disulfide S-oxidoreductase (TRDOXOX)
   H2O + Peptide-L-methionine + Oxidized thioredoxin <-> Peptide-L-methionine (R)-S-oxide + Reduced thioredoxin  (cytosol)
   Genes: g.27741.CDS.971

Sulfur metabolism
1. Thioredoxin reductase (EC 1.8.1.9) (TRDRr)
   H+ + NADPH + Oxidized thioredoxin <-> NADP+ + Reduced thioredoxin  (cytosol)
   Genes: g.27741.CDS.3075
2. Thiosulfate thiol sulfurtransferase (TSULST)
   2 Reduced glutathione + thiosulfate(2-) <-> Oxidized glutathione + Hydrogen sulfide + Sulfite  (cytosol)
   Genes: g.27741.CDS.1604

CoA catabolism
1. ATP:Pantothenate 4-Phosphotransferase (r0679), EC 2.7.1.33
   N-[(R)-pantothenoyl]-L-cysteinate + ATP <-> N-((R)-4-Phosphopantothenoyl)-L-cysteine + ADP + H+  (cytosol)
   Genes: g.27741.CDS.2262